Organism: Homo sapiens

Pathways:
Cardiolipin Biosynthesis CL(18:2(9Z,12Z)/18:0/18:2(9Z,12Z)/18:0) (SMP29313); Cardiolipin Biosynthesis CL(18:2(9Z,12Z)/18:0/18:2(9Z,12Z)/18:1(11Z)) (SMP29314); Cardiolipin Biosynthesis CL(18:2(9Z,12Z)/18:0/18:2(9Z,12Z)/18:1(9Z)) (SMP29315); Cardiolipin Biosynthesis CL(18:2(9Z,12Z)/18:0/18:2(9Z,12Z)/18:2(9Z,12Z)) (SMP29316); Cardiolipin Biosynthesis CL(18:2(9Z,12Z)/18:0/18:2(9Z,12Z)/20:4(5Z,8Z,11Z,14Z)) (SMP29317); Cardiolipin Biosynthesis CL(18:2(9Z,12Z)/18:0/18:2(9Z,12Z)/22:5(4Z,7Z,10Z,13Z,16Z)) (SMP29318); Cardiolipin Biosynthesis CL(18:2(9Z,12Z)/18:0/18:2(9Z,12Z)/22:5(7Z,10Z,13Z,16Z,19Z)) (SMP29319); Cardiolipin Biosynthesis CL(18:2(9Z,12Z)/18:0/18:2(9Z,12Z)/22:6(4Z,7Z,10Z,13Z,16Z,19Z)) (SMP29320); Cardiolipin Biosynthesis CL(18:2(9Z,12Z)/18:0/20:4(5Z,8Z,11Z,14Z)/18:0) (SMP29321); Cardiolipin Biosynthesis CL(18:2(9Z,12Z)/18:0/20:4(5Z,8Z,11Z,14Z)/18:2(9Z,12Z)) (SMP29322); Cardiolipin Biosynthesis CL(18:2(9Z,12Z)/18:0/20:4(5Z,8Z,11Z,14Z)/20:4(5Z,8Z,11Z,14Z)) (SMP29323); Cardiolipin Biosynthesis CL(18:2(9Z,12Z)/18:0/22:5(4Z,7Z,10Z,13Z,16Z)/18:0) (SMP29324); Cardiolipin Biosynthesis CL(18:2(9Z,12Z)/18:0/22:5(4Z,7Z,10Z,13Z,16Z)/18:2(9Z,12Z)) (SMP29325); Cardiolipin Biosynthesis CL(18:2(9Z,12Z)/18:0/22:5(4Z,7Z,10Z,13Z,16Z)/22:5(4Z,7Z,10Z,13Z,16Z)) (SMP29326); Cardiolipin Biosynthesis CL(18:2(9Z,12Z)/18:0/22:5(4Z,7Z,10Z,13Z,16Z)/22:5(7Z,10Z,13Z,16Z,19Z)) (SMP29327); Cardiolipin Biosynthesis CL(18:2(9Z,12Z)/18:0/22:5(7Z,10Z,13Z,16Z,19Z)/18:0) (SMP29328); Cardiolipin Biosynthesis CL(18:2(9Z,12Z)/18:0/22:5(7Z,10Z,13Z,16Z,19Z)/18:2(9Z,12Z)) (SMP29329); Cardiolipin Biosynthesis CL(18:2(9Z,12Z)/18:0/22:5(7Z,10Z,13Z,16Z,19Z)/22:5(4Z,7Z,10Z,13Z,16Z)) (SMP29330); Cardiolipin Biosynthesis CL(18:2(9Z,12Z)/18:0/22:5(7Z,10Z,13Z,16Z,19Z)/22:5(7Z,10Z,13Z,16Z,19Z)) (SMP29331); Cardiolipin Biosynthesis CL(18:2(9Z,12Z)/18:0/22:6(4Z,7Z,10Z,13Z,16Z,19Z)/18:0) (SMP29332); Cardiolipin Biosynthesis CL(18:2(9Z,12Z)/18:0/22:6(4Z,7Z,10Z,13Z,16Z,19Z)/18:2(9Z,12Z)) (SMP29333); Cardiolipin Biosynthesis CL(18:2(9Z,12Z)/18:0/22:6(4Z,7Z,10Z,13Z,16Z,19Z)/22:6(4Z,7Z,10Z,13Z,16Z,19Z)) (SMP29334); Cardiolipin Biosynthesis CL(18:2(9Z,12Z)/18:1(11Z)/18:1(11Z)/16:0) (SMP29335); Cardiolipin Biosynthesis CL(18:2(9Z,12Z)/18:1(11Z)/18:1(11Z)/16:1(9Z)) (SMP29336); Cardiolipin Biosynthesis CL(18:2(9Z,12Z)/18:1(11Z)/18:1(9Z)/16:0) (SMP29337); Cardiolipin Biosynthesis CL(18:2(9Z,12Z)/18:1(11Z)/18:1(9Z)/16:1(9Z)) (SMP29338); Cardiolipin Biosynthesis CL(18:2(9Z,12Z)/18:1(11Z)/18:2(9Z,12Z)/18:1(11Z)) (SMP29339); Cardiolipin Biosynthesis CL(18:2(9Z,12Z)/18:1(11Z)/18:2(9Z,12Z)/18:1(9Z)) (SMP29340); Cardiolipin Biosynthesis CL(18:2(9Z,12Z)/18:1(11Z)/18:2(9Z,12Z)/18:2(9Z,12Z)) (SMP29341); Cardiolipin Biosynthesis CL(18:2(9Z,12Z)/18:1(11Z)/18:2(9Z,12Z)/20:4(5Z,8Z,11Z,14Z)) (SMP29342); Cardiolipin Biosynthesis CL(18:2(9Z,12Z)/18:1(11Z)/18:2(9Z,12Z)/22:5(4Z,7Z,10Z,13Z,16Z)) (SMP29343); Cardiolipin Biosynthesis CL(18:2(9Z,12Z)/18:1(11Z)/18:2(9Z,12Z)/22:5(7Z,10Z,13Z,16Z,19Z)) (SMP29344); Cardiolipin Biosynthesis CL(18:2(9Z,12Z)/18:1(11Z)/18:2(9Z,12Z)/22:6(4Z,7Z,10Z,13Z,16Z,19Z)) (SMP29345); Cardiolipin Biosynthesis CL(18:2(9Z,12Z)/18:1(11Z)/20:4(5Z,8Z,11Z,14Z)/18:1(11Z)) (SMP29346); Cardiolipin Biosynthesis CL(18:2(9Z,12Z)/18:1(11Z)/20:4(5Z,8Z,11Z,14Z)/18:1(9Z)) (SMP29347); Cardiolipin Biosynthesis CL(18:2(9Z,12Z)/18:1(11Z)/20:4(5Z,8Z,11Z,14Z)/18:2(9Z,12Z)) (SMP29348); Cardiolipin Biosynthesis CL(18:2(9Z,12Z)/18:1(11Z)/20:4(5Z,8Z,11Z,14Z)/20:4(5Z,8Z,11Z,14Z)) (SMP29349); Cardiolipin Biosynthesis CL(18:2(9Z,12Z)/18:1(11Z)/22:5(4Z,7Z,10Z,13Z,16Z)/18:1(11Z)) (SMP29350); Cardiolipin Biosynthesis CL(18:2(9Z,12Z)/18:1(11Z)/22:5(4Z,7Z,10Z,13Z,16Z)/18:1(9Z)) (SMP29351); Cardiolipin Biosynthesis CL(18:2(9Z,12Z)/18:1(11Z)/22:5(4Z,7Z,10Z,13Z,16Z)/18:2(9Z,12Z)) (SMP29352); Cardiolipin Biosynthesis CL(18:2(9Z,12Z)/18:1(11Z)/22:5(4Z,7Z,10Z,13Z,16Z)/22:5(4Z,7Z,10Z,13Z,16Z)) (SMP29353); Cardiolipin Biosynthesis CL(18:2(9Z,12Z)/18:1(11Z)/22:5(4Z,7Z,10Z,13Z,16Z)/22:5(7Z,10Z,13Z,16Z,19Z)) (SMP29354); Cardiolipin Biosynthesis CL(18:2(9Z,12Z)/18:1(11Z)/22:5(7Z,10Z,13Z,16Z,19Z)/18:1(11Z)) (SMP29355); Cardiolipin Biosynthesis CL(18:2(9Z,12Z)/18:1(11Z)/22:5(7Z,10Z,13Z,16Z,19Z)/18:1(9Z)) (SMP29356); Cardiolipin Biosynthesis CL(18:2(9Z,12Z)/18:1(11Z)/22:5(7Z,10Z,13Z,16Z,19Z)/18:2(9Z,12Z)) (SMP29357); Cardiolipin Biosynthesis CL(18:2(9Z,12Z)/18:1(11Z)/22:5(7Z,10Z,13Z,16Z,19Z)/22:5(4Z,7Z,10Z,13Z,16Z)) (SMP29358); Cardiolipin Biosynthesis CL(18:2(9Z,12Z)/18:1(11Z)/22:5(7Z,10Z,13Z,16Z,19Z)/22:5(7Z,10Z,13Z,16Z,19Z)) (SMP29359); Cardiolipin Biosynthesis CL(18:2(9Z,12Z)/18:1(11Z)/22:6(4Z,7Z,10Z,13Z,16Z,19Z)/18:1(11Z)) (SMP29360); Cardiolipin Biosynthesis CL(18:2(9Z,12Z)/18:1(11Z)/22:6(4Z,7Z,10Z,13Z,16Z,19Z)/18:1(9Z)) (SMP29361); Cardiolipin Biosynthesis CL(18:2(9Z,12Z)/18:1(11Z)/22:6(4Z,7Z,10Z,13Z,16Z,19Z)/18:2(9Z,12Z)) (SMP29362); Cardiolipin Biosynthesis CL(18:2(9Z,12Z)/18:1(11Z)/22:6(4Z,7Z,10Z,13Z,16Z,19Z)/22:6(4Z,7Z,10Z,13Z,16Z,19Z)) (SMP29363); Cardiolipin Biosynthesis CL(18:2(9Z,12Z)/18:1(9Z)/18:1(11Z)/16:0) (SMP29364); Cardiolipin Biosynthesis CL(18:2(9Z,12Z)/18:1(9Z)/18:1(11Z)/16:1(9Z)) (SMP29365); Cardiolipin Biosynthesis CL(18:2(9Z,12Z)/18:1(9Z)/18:1(9Z)/16:0) (SMP29366); Cardiolipin Biosynthesis CL(18:2(9Z,12Z)/18:1(9Z)/18:1(9Z)/16:1(9Z)) (SMP29367); Cardiolipin Biosynthesis CL(18:2(9Z,12Z)/18:1(9Z)/18:2(9Z,12Z)/18:1(9Z)) (SMP29368); Cardiolipin Biosynthesis CL(18:2(9Z,12Z)/18:1(9Z)/18:2(9Z,12Z)/18:2(9Z,12Z)) (SMP29369); Cardiolipin Biosynthesis CL(18:2(9Z,12Z)/18:1(9Z)/18:2(9Z,12Z)/20:4(5Z,8Z,11Z,14Z)) (SMP29370); Cardiolipin Biosynthesis CL(18:2(9Z,12Z)/18:1(9Z)/18:2(9Z,12Z)/22:5(4Z,7Z,10Z,13Z,16Z)) (SMP29371); Cardiolipin Biosynthesis CL(18:2(9Z,12Z)/18:1(9Z)/18:2(9Z,12Z)/22:5(7Z,10Z,13Z,16Z,19Z)) (SMP29372); Cardiolipin Biosynthesis CL(18:2(9Z,12Z)/18:1(9Z)/18:2(9Z,12Z)/22:6(4Z,7Z,10Z,13Z,16Z,19Z)) (SMP29373); Cardiolipin Biosynthesis CL(18:2(9Z,12Z)/18:1(9Z)/20:4(5Z,8Z,11Z,14Z)/18:1(11Z)) (SMP29374); Cardiolipin Biosynthesis CL(18:2(9Z,12Z)/18:1(9Z)/20:4(5Z,8Z,11Z,14Z)/18:1(9Z)) (SMP29375); Cardiolipin Biosynthesis CL(18:2(9Z,12Z)/18:1(9Z)/20:4(5Z,8Z,11Z,14Z)/18:2(9Z,12Z)) (SMP29376); Cardiolipin Biosynthesis CL(18:2(9Z,12Z)/18:1(9Z)/20:4(5Z,8Z,11Z,14Z)/20:4(5Z,8Z,11Z,14Z)) (SMP29377); Cardiolipin Biosynthesis CL(18:2(9Z,12Z)/18:1(9Z)/22:5(4Z,7Z,10Z,13Z,16Z)/18:1(11Z)) (SMP29378); Cardiolipin Biosynthesis CL(18:2(9Z,12Z)/18:1(9Z)/22:5(4Z,7Z,10Z,13Z,16Z)/18:1(9Z)) (SMP29379); Cardiolipin Biosynthesis CL(18:2(9Z,12Z)/18:1(9Z)/22:5(4Z,7Z,10Z,13Z,16Z)/18:2(9Z,12Z)) (SMP29380); Cardiolipin Biosynthesis CL(18:2(9Z,12Z)/18:1(9Z)/22:5(4Z,7Z,10Z,13Z,16Z)/22:5(4Z,7Z,10Z,13Z,16Z)) (SMP29381); Cardiolipin Biosynthesis CL(18:2(9Z,12Z)/18:1(9Z)/22:5(4Z,7Z,10Z,13Z,16Z)/22:5(7Z,10Z,13Z,16Z,19Z)) (SMP29382); Cardiolipin Biosynthesis CL(18:2(9Z,12Z)/18:1(9Z)/22:5(7Z,10Z,13Z,16Z,19Z)/18:1(11Z)) (SMP29383); Cardiolipin Biosynthesis CL(18:2(9Z,12Z)/18:1(9Z)/22:5(7Z,10Z,13Z,16Z,19Z)/18:1(9Z)) (SMP29384); Cardiolipin Biosynthesis CL(18:2(9Z,12Z)/18:1(9Z)/22:5(7Z,10Z,13Z,16Z,19Z)/18:2(9Z,12Z)) (SMP29385); Cardiolipin Biosynthesis CL(18:2(9Z,12Z)/18:1(9Z)/22:5(7Z,10Z,13Z,16Z,19Z)/22:5(4Z,7Z,10Z,13Z,16Z)) (SMP29386); Cardiolipin Biosynthesis CL(18:2(9Z,12Z)/18:1(9Z)/22:5(7Z,10Z,13Z,16Z,19Z)/22:5(7Z,10Z,13Z,16Z,19Z)) (SMP29387); Cardiolipin Biosynthesis CL(18:2(9Z,12Z)/18:1(9Z)/22:6(4Z,7Z,10Z,13Z,16Z,19Z)/18:1(11Z)) (SMP29388); Cardiolipin Biosynthesis CL(18:2(9Z,12Z)/18:1(9Z)/22:6(4Z,7Z,10Z,13Z,16Z,19Z)/18:1(9Z)) (SMP29389); Cardiolipin Biosynthesis CL(18:2(9Z,12Z)/18:1(9Z)/22:6(4Z,7Z,10Z,13Z,16Z,19Z)/18:2(9Z,12Z)) (SMP29390); Cardiolipin Biosynthesis CL(18:2(9Z,12Z)/18:1(9Z)/22:6(4Z,7Z,10Z,13Z,16Z,19Z)/22:6(4Z,7Z,10Z,13Z,16Z,19Z)) (SMP29391); Cardiolipin Biosynthesis CL(18:2(9Z,12Z)/18:2(9Z,12Z)/18:1(11Z)/16:0) (SMP29392); Cardiolipin Biosynthesis CL(18:2(9Z,12Z)/18:2(9Z,12Z)/18:1(11Z)/16:1(9Z)) (SMP29393); Cardiolipin Biosynthesis CL(18:2(9Z,12Z)/18:2(9Z,12Z)/18:1(11Z)/18:1(11Z)) (SMP29394); Cardiolipin Biosynthesis CL(18:2(9Z,12Z)/18:2(9Z,12Z)/18:1(11Z)/18:1(9Z)) (SMP29395); Cardiolipin Biosynthesis CL(18:2(9Z,12Z)/18:2(9Z,12Z)/18:1(9Z)/16:0) (SMP29396); Cardiolipin Biosynthesis CL(18:2(9Z,12Z)/18:2(9Z,12Z)/18:1(9Z)/16:1(9Z)) (SMP29397); Cardiolipin Biosynthesis CL(18:2(9Z,12Z)/18:2(9Z,12Z)/18:1(9Z)/18:1(11Z)) (SMP29398); Cardiolipin Biosynthesis CL(18:2(9Z,12Z)/18:2(9Z,12Z)/18:1(9Z)/18:1(9Z)) (SMP29399); Cardiolipin Biosynthesis CL(18:2(9Z,12Z)/18:2(9Z,12Z)/18:2(9Z,12Z)/16:0) (SMP29400); Cardiolipin Biosynthesis CL(18:2(9Z,12Z)/18:2(9Z,12Z)/18:2(9Z,12Z)/16:1(9Z)) (SMP29401); Cardiolipin Biosynthesis CL(18:2(9Z,12Z)/18:2(9Z,12Z)/18:2(9Z,12Z)/18:1(11Z)) (SMP29402); Cardiolipin Biosynthesis CL(18:2(9Z,12Z)/18:2(9Z,12Z)/18:2(9Z,12Z)/18:1(9Z)) (SMP29403); Cardiolipin Biosynthesis CL(18:2(9Z,12Z)/18:2(9Z,12Z)/18:2(9Z,12Z)/18:2(9Z,12Z)) (SMP29404); Cardiolipin Biosynthesis CL(18:2(9Z,12Z)/18:2(9Z,12Z)/18:2(9Z,12Z)/18:3(6Z,9Z,12Z)) (SMP29405); Cardiolipin Biosynthesis CL(18:2(9Z,12Z)/18:2(9Z,12Z)/18:2(9Z,12Z)/18:3(9Z,12Z,15Z)) (SMP29406); Cardiolipin Biosynthesis CL(18:2(9Z,12Z)/18:2(9Z,12Z)/18:2(9Z,12Z)/20:4(5Z,8Z,11Z,14Z)) (SMP29407); Cardiolipin Biosynthesis CL(18:2(9Z,12Z)/18:2(9Z,12Z)/18:2(9Z,12Z)/22:5(4Z,7Z,10Z,13Z,16Z)) (SMP29408); Cardiolipin Biosynthesis CL(18:2(9Z,12Z)/18:2(9Z,12Z)/18:2(9Z,12Z)/22:5(7Z,10Z,13Z,16Z,19Z)) (SMP29409); Cardiolipin Biosynthesis CL(18:2(9Z,12Z)/18:2(9Z,12Z)/18:2(9Z,12Z)/22:6(4Z,7Z,10Z,13Z,16Z,19Z)) (SMP29410); Cardiolipin Biosynthesis CL(18:2(9Z,12Z)/18:2(9Z,12Z)/20:4(5Z,8Z,11Z,14Z)/16:0) (SMP29411); Cardiolipin Biosynthesis CL(18:2(9Z,12Z)/18:2(9Z,12Z)/20:4(5Z,8Z,11Z,14Z)/16:1(9Z)) (SMP29412); Cardiolipin Biosynthesis CL(18:2(9Z,12Z)/18:2(9Z,12Z)/20:4(5Z,8Z,11Z,14Z)/18:0) (SMP29413); Cardiolipin Biosynthesis CL(18:2(9Z,12Z)/18:2(9Z,12Z)/20:4(5Z,8Z,11Z,14Z)/18:1(11Z)) (SMP29414); Cardiolipin Biosynthesis CL(18:2(9Z,12Z)/18:2(9Z,12Z)/20:4(5Z,8Z,11Z,14Z)/18:1(9Z)) (SMP29415); Cardiolipin Biosynthesis CL(18:2(9Z,12Z)/18:2(9Z,12Z)/20:4(5Z,8Z,11Z,14Z)/18:2(9Z,12Z)) (SMP29416); Cardiolipin Biosynthesis CL(18:2(9Z,12Z)/18:2(9Z,12Z)/20:4(5Z,8Z,11Z,14Z)/20:4(5Z,8Z,11Z,14Z)) (SMP29417); Cardiolipin Biosynthesis CL(18:2(9Z,12Z)/18:2(9Z,12Z)/20:4(5Z,8Z,11Z,14Z)/22:5(4Z,7Z,10Z,13Z,16Z)) (SMP29418); Cardiolipin Biosynthesis CL(18:2(9Z,12Z)/18:2(9Z,12Z)/20:4(5Z,8Z,11Z,14Z)/22:5(7Z,10Z,13Z,16Z,19Z)) (SMP29419); Cardiolipin Biosynthesis CL(18:2(9Z,12Z)/18:2(9Z,12Z)/20:4(5Z,8Z,11Z,14Z)/22:6(4Z,7Z,10Z,13Z,16Z,19Z)) (SMP29420); Cardiolipin Biosynthesis CL(18:2(9Z,12Z)/18:2(9Z,12Z)/20:4(8Z,11Z,14Z,17Z)/22:6(4Z,7Z,10Z,13Z,16Z,19Z)) (SMP29421); Cardiolipin Biosynthesis CL(18:2(9Z,12Z)/18:2(9Z,12Z)/22:5(4Z,7Z,10Z,13Z,16Z)/16:0) (SMP29422); Cardiolipin Biosynthesis CL(18:2(9Z,12Z)/18:2(9Z,12Z)/22:5(4Z,7Z,10Z,13Z,16Z)/16:1(9Z)) (SMP29423); Cardiolipin Biosynthesis CL(18:2(9Z,12Z)/18:2(9Z,12Z)/22:5(4Z,7Z,10Z,13Z,16Z)/18:0) (SMP29424); Cardiolipin Biosynthesis CL(18:2(9Z,12Z)/18:2(9Z,12Z)/22:5(4Z,7Z,10Z,13Z,16Z)/18:1(11Z)) (SMP29425); Cardiolipin Biosynthesis CL(18:2(9Z,12Z)/18:2(9Z,12Z)/22:5(4Z,7Z,10Z,13Z,16Z)/18:1(9Z)) (SMP29426); Cardiolipin Biosynthesis CL(18:2(9Z,12Z)/18:2(9Z,12Z)/22:5(4Z,7Z,10Z,13Z,16Z)/18:2(9Z,12Z)) (SMP29427); Cardiolipin Biosynthesis CL(18:2(9Z,12Z)/18:2(9Z,12Z)/22:5(4Z,7Z,10Z,13Z,16Z)/20:4(5Z,8Z,11Z,14Z)) (SMP29428); Cardiolipin Biosynthesis CL(18:2(9Z,12Z)/18:2(9Z,12Z)/22:5(4Z,7Z,10Z,13Z,16Z)/22:5(4Z,7Z,10Z,13Z,16Z)) (SMP29429); Cardiolipin Biosynthesis CL(18:2(9Z,12Z)/18:2(9Z,12Z)/22:5(4Z,7Z,10Z,13Z,16Z)/22:5(7Z,10Z,13Z,16Z,19Z)) (SMP29430); Cardiolipin Biosynthesis CL(18:2(9Z,12Z)/18:2(9Z,12Z)/22:5(4Z,7Z,10Z,13Z,16Z)/22:6(4Z,7Z,10Z,13Z,16Z,19Z)) (SMP29431); Cardiolipin Biosynthesis CL(18:2(9Z,12Z)/18:2(9Z,12Z)/22:5(7Z,10Z,13Z,16Z,19Z)/16:0) (SMP29432); Cardiolipin Biosynthesis CL(18:2(9Z,12Z)/18:2(9Z,12Z)/22:5(7Z,10Z,13Z,16Z,19Z)/16:1(9Z)) (SMP29433); Cardiolipin Biosynthesis CL(18:2(9Z,12Z)/18:2(9Z,12Z)/22:5(7Z,10Z,13Z,16Z,19Z)/18:0) (SMP29434); Cardiolipin Biosynthesis CL(18:2(9Z,12Z)/18:2(9Z,12Z)/22:5(7Z,10Z,13Z,16Z,19Z)/18:1(11Z)) (SMP29435); Cardiolipin Biosynthesis CL(18:2(9Z,12Z)/18:2(9Z,12Z)/22:5(7Z,10Z,13Z,16Z,19Z)/18:1(9Z)) (SMP29436); Cardiolipin Biosynthesis CL(18:2(9Z,12Z)/18:2(9Z,12Z)/22:5(7Z,10Z,13Z,16Z,19Z)/18:2(9Z,12Z)) (SMP29437); Cardiolipin Biosynthesis CL(18:2(9Z,12Z)/18:2(9Z,12Z)/22:5(7Z,10Z,13Z,16Z,19Z)/20:4(5Z,8Z,11Z,14Z)) (SMP29438); Cardiolipin Biosynthesis CL(18:2(9Z,12Z)/18:2(9Z,12Z)/22:5(7Z,10Z,13Z,16Z,19Z)/22:5(4Z,7Z,10Z,13Z,16Z)) (SMP29439); Cardiolipin Biosynthesis CL(18:2(9Z,12Z)/18:2(9Z,12Z)/22:5(7Z,10Z,13Z,16Z,19Z)/22:5(7Z,10Z,13Z,16Z,19Z)) (SMP29440); Cardiolipin Biosynthesis CL(18:2(9Z,12Z)/18:2(9Z,12Z)/22:5(7Z,10Z,13Z,16Z,19Z)/22:6(4Z,7Z,10Z,13Z,16Z,19Z)) (SMP29441); Cardiolipin Biosynthesis CL(18:2(9Z,12Z)/18:2(9Z,12Z)/22:6(4Z,7Z,10Z,13Z,16Z,19Z)/16:0) (SMP29442); Cardiolipin Biosynthesis CL(18:2(9Z,12Z)/18:2(9Z,12Z)/22:6(4Z,7Z,10Z,13Z,16Z,19Z)/16:1(9Z)) (SMP29443); Cardiolipin Biosynthesis CL(18:2(9Z,12Z)/18:2(9Z,12Z)/22:6(4Z,7Z,10Z,13Z,16Z,19Z)/18:0) (SMP29444); Cardiolipin Biosynthesis CL(18:2(9Z,12Z)/18:2(9Z,12Z)/22:6(4Z,7Z,10Z,13Z,16Z,19Z)/18:1(11Z)) (SMP29445); Cardiolipin Biosynthesis CL(18:2(9Z,12Z)/18:2(9Z,12Z)/22:6(4Z,7Z,10Z,13Z,16Z,19Z)/18:1(9Z)) (SMP29446); Cardiolipin Biosynthesis CL(18:2(9Z,12Z)/18:2(9Z,12Z)/22:6(4Z,7Z,10Z,13Z,16Z,19Z)/18:2(9Z,12Z)) (SMP29447); Cardiolipin Biosynthesis CL(18:2(9Z,12Z)/18:2(9Z,12Z)/22:6(4Z,7Z,10Z,13Z,16Z,19Z)/20:4(5Z,8Z,11Z,14Z)) (SMP29448); Cardiolipin Biosynthesis CL(18:2(9Z,12Z)/18:2(9Z,12Z)/22:6(4Z,7Z,10Z,13Z,16Z,19Z)/22:5(4Z,7Z,10Z,13Z,16Z)) (SMP29449); Cardiolipin Biosynthesis CL(18:2(9Z,12Z)/18:2(9Z,12Z)/22:6(4Z,7Z,10Z,13Z,16Z,19Z)/22:5(7Z,10Z,13Z,16Z,19Z)) (SMP29450); Cardiolipin Biosynthesis CL(18:2(9Z,12Z)/18:2(9Z,12Z)/22:6(4Z,7Z,10Z,13Z,16Z,19Z)/22:6(4Z,7Z,10Z,13Z,16Z,19Z)) (SMP29451); Cardiolipin Biosynthesis CL(18:2(9Z,12Z)/20:4(5Z,8Z,11Z,14Z)/18:2(9Z,12Z)/20:4(5Z,8Z,11Z,14Z)) (SMP29452); Cardiolipin Biosynthesis CL(18:2(9Z,12Z)/20:4(5Z,8Z,11Z,14Z)/18:2(9Z,12Z)/22:5(4Z,7Z,10Z,13Z,16Z)) (SMP29453); Cardiolipin Biosynthesis CL(18:2(9Z,12Z)/20:4(5Z,8Z,11Z,14Z)/18:2(9Z,12Z)/22:5(7Z,10Z,13Z,16Z,19Z)) (SMP29454); Cardiolipin Biosynthesis CL(18:2(9Z,12Z)/20:4(5Z,8Z,11Z,14Z)/18:2(9Z,12Z)/22:6(4Z,7Z,10Z,13Z,16Z,19Z)) (SMP29455); Cardiolipin Biosynthesis CL(18:2(9Z,12Z)/20:4(5Z,8Z,11Z,14Z)/20:4(5Z,8Z,11Z,14Z)/16:0) (SMP29456); Cardiolipin Biosynthesis CL(18:2(9Z,12Z)/20:4(5Z,8Z,11Z,14Z)/20:4(5Z,8Z,11Z,14Z)/16:1(9Z)) (SMP29457); Cardiolipin Biosynthesis CL(18:2(9Z,12Z)/20:4(5Z,8Z,11Z,14Z)/20:4(5Z,8Z,11Z,14Z)/18:0) (SMP29458); Cardiolipin Biosynthesis CL(18:2(9Z,12Z)/20:4(5Z,8Z,11Z,14Z)/20:4(5Z,8Z,11Z,14Z)/18:1(11Z)) (SMP29459); Cardiolipin Biosynthesis CL(18:2(9Z,12Z)/20:4(5Z,8Z,11Z,14Z)/20:4(5Z,8Z,11Z,14Z)/18:1(9Z)) (SMP29460); Cardiolipin Biosynthesis CL(18:2(9Z,12Z)/20:4(5Z,8Z,11Z,14Z)/20:4(5Z,8Z,11Z,14Z)/18:2(9Z,12Z)) (SMP29461); Cardiolipin Biosynthesis CL(18:2(9Z,12Z)/20:4(5Z,8Z,11Z,14Z)/20:4(5Z,8Z,11Z,14Z)/20:4(5Z,8Z,11Z,14Z)) (SMP29462); Cardiolipin Biosynthesis CL(18:2(9Z,12Z)/20:4(5Z,8Z,11Z,14Z)/20:4(5Z,8Z,11Z,14Z)/22:5(4Z,7Z,10Z,13Z,16Z)) (SMP29463); Cardiolipin Biosynthesis CL(18:2(9Z,12Z)/20:4(5Z,8Z,11Z,14Z)/20:4(5Z,8Z,11Z,14Z)/22:5(7Z,10Z,13Z,16Z,19Z)) (SMP29464); Cardiolipin Biosynthesis CL(18:2(9Z,12Z)/20:4(5Z,8Z,11Z,14Z)/20:4(5Z,8Z,11Z,14Z)/22:6(4Z,7Z,10Z,13Z,16Z,19Z)) (SMP29465); Cardiolipin Biosynthesis CL(18:2(9Z,12Z)/20:4(5Z,8Z,11Z,14Z)/22:5(4Z,7Z,10Z,13Z,16Z)/18:2(9Z,12Z)) (SMP29466); Cardiolipin Biosynthesis CL(18:2(9Z,12Z)/20:4(5Z,8Z,11Z,14Z)/22:5(4Z,7Z,10Z,13Z,16Z)/20:4(5Z,8Z,11Z,14Z)) (SMP29467); Cardiolipin Biosynthesis CL(18:2(9Z,12Z)/20:4(5Z,8Z,11Z,14Z)/22:5(4Z,7Z,10Z,13Z,16Z)/22:5(4Z,7Z,10Z,13Z,16Z)) (SMP29468); Cardiolipin Biosynthesis CL(18:2(9Z,12Z)/20:4(5Z,8Z,11Z,14Z)/22:5(4Z,7Z,10Z,13Z,16Z)/22:5(7Z,10Z,13Z,16Z,19Z)) (SMP29469); Cardiolipin Biosynthesis CL(18:2(9Z,12Z)/20:4(5Z,8Z,11Z,14Z)/22:5(7Z,10Z,13Z,16Z,19Z)/18:2(9Z,12Z)) (SMP29470); Cardiolipin Biosynthesis CL(18:2(9Z,12Z)/20:4(5Z,8Z,11Z,14Z)/22:5(7Z,10Z,13Z,16Z,19Z)/20:4(5Z,8Z,11Z,14Z)) (SMP29471); Cardiolipin Biosynthesis CL(18:2(9Z,12Z)/20:4(5Z,8Z,11Z,14Z)/22:5(7Z,10Z,13Z,16Z,19Z)/22:5(4Z,7Z,10Z,13Z,16Z)) (SMP29472); Cardiolipin Biosynthesis CL(18:2(9Z,12Z)/20:4(5Z,8Z,11Z,14Z)/22:5(7Z,10Z,13Z,16Z,19Z)/22:5(7Z,10Z,13Z,16Z,19Z)) (SMP29473); Cardiolipin Biosynthesis CL(18:2(9Z,12Z)/20:4(5Z,8Z,11Z,14Z)/22:6(4Z,7Z,10Z,13Z,16Z,19Z)/18:2(9Z,12Z)) (SMP29474); Cardiolipin Biosynthesis CL(18:2(9Z,12Z)/20:4(5Z,8Z,11Z,14Z)/22:6(4Z,7Z,10Z,13Z,16Z,19Z)/20:4(5Z,8Z,11Z,14Z)) (SMP29475); Cardiolipin Biosynthesis CL(18:2(9Z,12Z)/20:4(5Z,8Z,11Z,14Z)/22:6(4Z,7Z,10Z,13Z,16Z,19Z)/22:6(4Z,7Z,10Z,13Z,16Z,19Z)) (SMP29476); Cardiolipin Biosynthesis CL(18:2(9Z,12Z)/20:4(8Z,11Z,14Z,17Z)/20:4(8Z,11Z,14Z,17Z)/20:4(8Z,11Z,14Z,17Z)) (SMP29477); Cardiolipin Biosynthesis CL(18:2(9Z,12Z)/22:5(4Z,7Z,10Z,13Z,16Z)/18:2(9Z,12Z)/22:5(4Z,7Z,10Z,13Z,16Z)) (SMP29478); Cardiolipin Biosynthesis CL(18:2(9Z,12Z)/22:5(4Z,7Z,10Z,13Z,16Z)/18:2(9Z,12Z)/22:5(7Z,10Z,13Z,16Z,19Z)) (SMP29479); Cardiolipin Biosynthesis CL(18:2(9Z,12Z)/22:5(4Z,7Z,10Z,13Z,16Z)/18:2(9Z,12Z)/22:6(4Z,7Z,10Z,13Z,16Z,19Z)) (SMP29480); Cardiolipin Biosynthesis CL(18:2(9Z,12Z)/22:5(4Z,7Z,10Z,13Z,16Z)/20:4(5Z,8Z,11Z,14Z)/18:2(9Z,12Z)) (SMP29481); Cardiolipin Biosynthesis CL(18:2(9Z,12Z)/22:5(4Z,7Z,10Z,13Z,16Z)/20:4(5Z,8Z,11Z,14Z)/20:4(5Z,8Z,11Z,14Z)) (SMP29482); Cardiolipin Biosynthesis CL(18:2(9Z,12Z)/22:5(4Z,7Z,10Z,13Z,16Z)/20:4(5Z,8Z,11Z,14Z)/22:5(4Z,7Z,10Z,13Z,16Z)) (SMP29483); Cardiolipin Biosynthesis CL(18:2(9Z,12Z)/22:5(4Z,7Z,10Z,13Z,16Z)/20:4(5Z,8Z,11Z,14Z)/22:5(7Z,10Z,13Z,16Z,19Z)) (SMP29484); Cardiolipin Biosynthesis CL(18:2(9Z,12Z)/22:5(4Z,7Z,10Z,13Z,16Z)/22:5(4Z,7Z,10Z,13Z,16Z)/16:0) (SMP29485); Cardiolipin Biosynthesis CL(18:2(9Z,12Z)/22:5(4Z,7Z,10Z,13Z,16Z)/22:5(4Z,7Z,10Z,13Z,16Z)/16:1(9Z)) (SMP29486); Cardiolipin Biosynthesis CL(18:2(9Z,12Z)/22:5(4Z,7Z,10Z,13Z,16Z)/22:5(4Z,7Z,10Z,13Z,16Z)/18:0) (SMP29487); Cardiolipin Biosynthesis CL(18:2(9Z,12Z)/22:5(4Z,7Z,10Z,13Z,16Z)/22:5(4Z,7Z,10Z,13Z,16Z)/18:1(11Z)) (SMP29488); Cardiolipin Biosynthesis CL(18:2(9Z,12Z)/22:5(4Z,7Z,10Z,13Z,16Z)/22:5(4Z,7Z,10Z,13Z,16Z)/18:1(9Z)) (SMP29489); Cardiolipin Biosynthesis CL(18:2(9Z,12Z)/22:5(4Z,7Z,10Z,13Z,16Z)/22:5(4Z,7Z,10Z,13Z,16Z)/18:2(9Z,12Z)) (SMP29490); Cardiolipin Biosynthesis CL(18:2(9Z,12Z)/22:5(4Z,7Z,10Z,13Z,16Z)/22:5(4Z,7Z,10Z,13Z,16Z)/20:4(5Z,8Z,11Z,14Z)) (SMP29491); Cardiolipin Biosynthesis CL(18:2(9Z,12Z)/22:5(4Z,7Z,10Z,13Z,16Z)/22:5(4Z,7Z,10Z,13Z,16Z)/22:5(4Z,7Z,10Z,13Z,16Z)) (SMP29492); Cardiolipin Biosynthesis CL(18:2(9Z,12Z)/22:5(4Z,7Z,10Z,13Z,16Z)/22:5(4Z,7Z,10Z,13Z,16Z)/22:5(7Z,10Z,13Z,16Z,19Z)) (SMP29493); Cardiolipin Biosynthesis CL(18:2(9Z,12Z)/22:5(4Z,7Z,10Z,13Z,16Z)/22:5(4Z,7Z,10Z,13Z,16Z)/22:6(4Z,7Z,10Z,13Z,16Z,19Z)) (SMP29494); Cardiolipin Biosynthesis CL(18:2(9Z,12Z)/22:5(4Z,7Z,10Z,13Z,16Z)/22:5(7Z,10Z,13Z,16Z,19Z)/16:0) (SMP29495); Cardiolipin Biosynthesis CL(18:2(9Z,12Z)/22:5(4Z,7Z,10Z,13Z,16Z)/22:5(7Z,10Z,13Z,16Z,19Z)/16:1(9Z)) (SMP29496); Cardiolipin Biosynthesis CL(18:2(9Z,12Z)/22:5(4Z,7Z,10Z,13Z,16Z)/22:5(7Z,10Z,13Z,16Z,19Z)/18:0) (SMP29497); Cardiolipin Biosynthesis CL(18:2(9Z,12Z)/22:5(4Z,7Z,10Z,13Z,16Z)/22:5(7Z,10Z,13Z,16Z,19Z)/18:1(11Z)) (SMP29498); Cardiolipin Biosynthesis CL(18:2(9Z,12Z)/22:5(4Z,7Z,10Z,13Z,16Z)/22:5(7Z,10Z,13Z,16Z,19Z)/18:1(9Z)) (SMP29499); Cardiolipin Biosynthesis CL(18:2(9Z,12Z)/22:5(4Z,7Z,10Z,13Z,16Z)/22:5(7Z,10Z,13Z,16Z,19Z)/18:2(9Z,12Z)) (SMP29500); Cardiolipin Biosynthesis CL(18:2(9Z,12Z)/22:5(4Z,7Z,10Z,13Z,16Z)/22:5(7Z,10Z,13Z,16Z,19Z)/20:4(5Z,8Z,11Z,14Z)) (SMP29501); Cardiolipin Biosynthesis CL(18:2(9Z,12Z)/22:5(4Z,7Z,10Z,13Z,16Z)/22:5(7Z,10Z,13Z,16Z,19Z)/22:5(4Z,7Z,10Z,13Z,16Z)) (SMP29502); Cardiolipin Biosynthesis CL(18:2(9Z,12Z)/22:5(4Z,7Z,10Z,13Z,16Z)/22:5(7Z,10Z,13Z,16Z,19Z)/22:5(7Z,10Z,13Z,16Z,19Z)) (SMP29503); Cardiolipin Biosynthesis CL(18:2(9Z,12Z)/22:5(4Z,7Z,10Z,13Z,16Z)/22:5(7Z,10Z,13Z,16Z,19Z)/22:6(4Z,7Z,10Z,13Z,16Z,19Z)) (SMP29504); Cardiolipin Biosynthesis CL(18:2(9Z,12Z)/22:5(4Z,7Z,10Z,13Z,16Z)/22:6(4Z,7Z,10Z,13Z,16Z,19Z)/18:2(9Z,12Z)) (SMP29505); Cardiolipin Biosynthesis CL(18:2(9Z,12Z)/22:5(4Z,7Z,10Z,13Z,16Z)/22:6(4Z,7Z,10Z,13Z,16Z,19Z)/22:5(4Z,7Z,10Z,13Z,16Z)) (SMP29506); Cardiolipin Biosynthesis CL(18:2(9Z,12Z)/22:5(4Z,7Z,10Z,13Z,16Z)/22:6(4Z,7Z,10Z,13Z,16Z,19Z)/22:5(7Z,10Z,13Z,16Z,19Z)) (SMP29507); Cardiolipin Biosynthesis CL(18:2(9Z,12Z)/22:5(4Z,7Z,10Z,13Z,16Z)/22:6(4Z,7Z,10Z,13Z,16Z,19Z)/22:6(4Z,7Z,10Z,13Z,16Z,19Z)) (SMP29508); Cardiolipin Biosynthesis CL(18:2(9Z,12Z)/22:5(7Z,10Z,13Z,16Z,19Z)/18:2(9Z,12Z)/22:5(7Z,10Z,13Z,16Z,19Z)) (SMP29509); Cardiolipin Biosynthesis CL(18:2(9Z,12Z)/22:5(7Z,10Z,13Z,16Z,19Z)/18:2(9Z,12Z)/22:6(4Z,7Z,10Z,13Z,16Z,19Z)) (SMP29510); Cardiolipin Biosynthesis CL(18:2(9Z,12Z)/22:5(7Z,10Z,13Z,16Z,19Z)/20:4(5Z,8Z,11Z,14Z)/18:2(9Z,12Z)) (SMP29511); Cardiolipin Biosynthesis CL(18:2(9Z,12Z)/22:5(7Z,10Z,13Z,16Z,19Z)/20:4(5Z,8Z,11Z,14Z)/20:4(5Z,8Z,11Z,14Z)) (SMP29512)

Protein: Glycerol-3-phosphate acyltransferase 1, mitochondrial (gene GPAM, UniProt Q9HCL2, HMDBP00838, locus 10q25.2); also called GPAT-1 (part 11 of 163)